Glycolysis/gluconeogenesis in Bacillus cereus VDM034
Subsystem of AGORA2 Bacillus cereus VDM034, a genome-scale metabolic model of Bacillus cereus VDM034, version 2.01. It holds 36 reactions and 66 genes.

- H2O + Salicin 6-phosphate => 2-(Hydroxymethyl)phenol + D-Glucose 6-phosphate in the cytosol. 6-phospho-beta-glucosidase (EC 3.2.1.86), encoded by WP_002191175.1 or WP_002190474.1 or IKO_RS14980 or IKO_RS21875.
- D-Glucose 6-phosphate <=> beta-D-glucose 6-phosphate in the cytosol. alpha-D-Glucose 6-phosphate ketol-isomerase (EC 5.3.1.9), encoded by IKO_RS20575 or WP_002015845.1.
- beta-D-glucose 6-phosphate <=> D-Fructose 6-phosphate in the cytosol. beta-D-Glucose 6-phosphate ketol-isomerase (EC 5.3.1.9), encoded by IKO_RS20575 or WP_002015845.1.
- ATP + D-Fructose 6-phosphate => ADP + D-Fructose 1,6-bisphosphate + H+ in the cytosol. Phosphofructokinase (EC 2.7.1.11), encoded by 1053248.3.3940_22.peg.
- D-Fructose 1,6-bisphosphate <=> Dihydroxyacetone phosphate + Glyceraldehyde 3-phosphate in the cytosol. Fructose-Bisphosphate Aldolase (EC 4.1.2.13), encoded by 1053248.3.4686_5.peg.
- Dihydroxyacetone phosphate <=> Glyceraldehyde 3-phosphate in the cytosol. Triose-Phosphate Isomerase (EC 5.3.1.1), encoded by 1053248.3.4440_45.peg.
- Glyceraldehyde 3-phosphate + H2O + NADP+ => 3-Phospho-D-glycerate + 2 H+ + NADPH in the cytosol. glyceraldehyde-3-phosphate dehydrogenase (NADP+) irreversible, encoded by IKO_RS01820.
- 3-Phospho-D-glycerate + ATP <=> 3-Phospho-D-glyceroyl phosphate + ADP in the cytosol. Phosphoglycerate Kinase (EC 2.7.2.3), encoded by 1053248.3.4441_30.peg.
- 3-Phospho-D-glyceroyl phosphate <=> 2,3-bisphosphonato-D-glycerate(5-) + H+ in the cytosol. Diphosphoglyceromutase (EC 5.4.2.4), encoded by IKO_RS17540.
- Glyceraldehyde 3-phosphate + NAD+ + phosphate <=> 3-Phospho-D-glyceroyl phosphate + H+ + NADH in the cytosol. Glyceraldehyde-3-Phosphate Dehydrogenase (EC 1.2.1.12, 1.2.1.59), encoded by 1053248.3.4442_11.peg.
- Glyceraldehyde 3-phosphate + NADP+ + phosphate <=> 3-Phospho-D-glyceroyl phosphate + H+ + NADPH in the cytosol. D-Glyceraldehyde-3-phosphate:NADP+ oxidoreductase(phosphorylating) (EC 1.2.1.13, 1.2.1.59), encoded by 1053248.3.340_12.peg or 1053248.3.3924_15.peg.
- D-Glycerate 2-phosphate <=> 3-Phospho-D-glycerate in the cytosol. Phosphoglycerate Mutase (EC 5.4.2.1, 5.4.2.11, 5.4.2.12), encoded by 1053248.3.1892_33.peg or 1053248.3.4439_34.peg.
- D-Fructose 1,6-bisphosphate + H2O => D-Fructose 6-phosphate + phosphate in the cytosol. Fructose-Bisphosphatase (EC 3.1.3.11), encoded by 1053248.3.4307_10.peg or 1053248.3.4683_10.peg.
- D-Glucose 6-phosphate <=> D-Fructose 6-phosphate in the cytosol. Glucose-6-Phosphate Isomerase (EC 5.3.1.9), encoded by 1053248.3.4242_27.peg.
- D-Glucose 1-phosphate <=> D-Glucose 6-phosphate in the cytosol. Phosphoglucomutase (EC 5.4.2.2, 5.4.2.5, 5.4.2.8), encoded by WP_002191056.1.
- H2O + Salicin 6-phosphate => 2-(Hydroxymethyl)phenol + beta-D-glucose 6-phosphate in the cytosol. Salicin 6 phosphate glucohydrolase (EC 3.2.1.86), encoded by (WP_002191175.1 or IKO_RS21875 or IKO_RS14980 or WP_002190474.1) or (IKO_RS21875 or WP_002190474.1 or IKO_RS14980 or WP_002191175.1).
- Arbutin 6-phosphate + H2O => D-Glucose 6-phosphate + Hydroquinone in the cytosol. Arbutin 6-phosphate glucohydrolase (EC 3.2.1.86), encoded by IKO_RS21875 or IKO_RS14980 or WP_002190474.1 or WP_002191175.1.
- Arbutin 6-phosphate + H2O => beta-D-glucose 6-phosphate + Hydroquinone in the cytosol. Arbutin 6-phosphate glucohydrolase (EC 3.2.1.86), encoded by (WP_002191175.1 or IKO_RS14980 or WP_002190474.1 or IKO_RS21875) or (WP_002191175.1 or IKO_RS21875 or IKO_RS14980 or WP_002190474.1).
- Ethanol + NAD+ <=> Acetaldehyde + H+ + NADH in the cytosol. alcohol dehydrogenase (ethanol) (EC 1.1.1.1, 1.1.1.71), encoded by (WP_002190294.1 or IKO_RS27920 or WP_002188593.1 or IKO_RS18035 or WP_002190398.1 or WP_002189475.1 or IKO_RS08195 or WP_002189761.1 or IKO_RS10145) or (WP_002190398.1 or IKO_RS18035 or WP_002189475.1 or WP_002189761.1 or IKO_RS08195 or IKO_RS10145 or WP_002190294.1 or WP_002188593.1 or IKO_RS27920).
- Acetaldehyde + H2O + NAD+ => Acetate + 2 H+ + NADH in the cytosol. Aldehyde Dehydrogenase (Acetaldehyde, NAD) (EC 1.2.1.3, 1.2.1.5), encoded by WP_002188853.1 or WP_002189515.1 or IKO_RS14040 or IKO_RS13610 or IKO_RS03910.
- Acetate + ATP + CoA => Acetyl-CoA + AMP + Diphosphate in the cytosol. Acetyl Coenzyme A Synthetase (EC 6.2.1.1), encoded by IKO_RS19385.
- S-Acetyldihydrolipoamide + CoA <=> Acetyl-CoA + dihydrolipoamide in the cytosol. pyruvate dehydrogenase (dihydrolipoamide) reversible (EC 2.3.1.12), encoded by IKO_RS16030.
- dihydrolipoamide + NAD+ => H+ + lipoamide + NADH in the cytosol. pyruvate dehydrogenase (dihydrolipoamide dehydrogenase) (EC 1.8.1.4), encoded by IKO_RS17035 or IKO_RS16025.
- Acetaldehyde + Thiamine diphosphate <=> Hydroxy ethyl Thiamin diphosphate in the cytosol. Thiamin diphosphate carboxylase, encoded by IKO_RS09885 or IKO_RS09885.
- D-Glyceraldehyde + H2O + NAD+ => D-glycerate + 2 H+ + NADH in the cytosol. aldehyde dehydrogenase D glyceraldehyde NAD, encoded by IKO_RS14040 or IKO_RS13610 or IKO_RS03910 or WP_002188853.1 or WP_002189515.1.
- 6-Phospho-beta-D-glucosyl-(1,4)-D-glucose + H2O => D-Glucose 6-phosphate + D-glucose in the cytosol. 6-phospho-beta-glucosidase (EC 3.2.1.86), encoded by (WP_002191175.1 or IKO_RS14980 or WP_002190474.1 or IKO_RS21875) or (WP_002191175.1 or IKO_RS14980 or WP_002190474.1 or IKO_RS21875).
- ATP + D-glucose => ADP + D-Glucose 6-phosphate + H+ in the cytosol. Hexokinase (D-Glucose:ATP) (EC 2.7.1.1, 2.7.1.2), encoded by IKO_RS17520 or WP_002034037.1.
- D-Glycerate 2-phosphate <=> H2O + Phosphoenolpyruvate in the cytosol. Enolase (EC 4.2.1.11), encoded by 1053248.3.4438_3.peg.
- ADP + H+ + Phosphoenolpyruvate => ATP + Pyruvate in the cytosol. Pyruvate Kinase (EC 2.7.1.40), encoded by 1053248.3.2684_36.peg or 1053248.3.3939_36.peg.
- L-lactate + NAD+ <=> H+ + NADH + Pyruvate in the cytosol. L-Lactate Dehydrogenase (EC 1.1.1.27), encoded by (WP_002034621.1 or WP_002129674.1 or IKO_RS21045 or IKO_RS06700 or WP_002012312.1 or IKO_RS20515) or (WP_002034621.1 or IKO_RS20515 or WP_002012312.1 or IKO_RS21045 or WP_002129674.1 or IKO_RS06700).
- ATP + H2O + Pyruvate => AMP + 2 H+ + Phosphoenolpyruvate + phosphate in the cytosol. phosphoenolpyruvate synthase (EC 2.7.9.2), encoded by IKO_RS12230 or WP_002190074.1.
- ATP + D-Fructose 1-phosphate => ADP + D-Fructose 1,6-bisphosphate + H+ in the cytosol. fructose-1-phosphate kinase (EC 2.7.1.56), encoded by (IKO_RS14715 or WP_002128626.1) and unknown gene.
- ATP + D-Glucose 1-phosphate + H+ => ADP alpha-D-glucoside(2-) + Diphosphate in the cytosol. glucose-1-phosphate adenylyltransferase (EC 2.7.7.27), encoded by IKO_RS20495 and (IKO_RS20500 or WP_002015798.1 or WP_002089246.1).
- ATP + beta D-glucose => ADP + beta-D-glucose 6-phosphate + H+ in the cytosol. ATPD-glucose 6-phosphotransferase (EC 2.7.1.1), encoded by IKO_RS17520 or WP_002034037.1.
- 3-Phospho-D-erythronate <=> H2O + Phosphoenol-4-deoxy-3-tetrulosonate in the cytosol. 3-Phospho-D-erythronate hydro-lyase, encoded by IKO_RS20420 or WP_002191034.1.
- ATP + D-Tagatose 6-phosphate => ADP + H+ + D-Tagatose 1,6-biphosphate in the cytosol. Phosphofructokinase (EC 2.7.1.11), encoded by ((WP_002128626.1 or IKO_RS14715) and unknown gene) or IKO_RS19065 or (IKO_RS23530 or WP_002170085.1 or IKO_RS23525) or WP_002130212.1.

Genes: WP_002191175.1, WP_002190474.1, IKO_RS14980, IKO_RS21875, IKO_RS19385, WP_002190294.1, IKO_RS27920, WP_002188593.1, IKO_RS18035, WP_002190398.1, WP_002189475.1, IKO_RS08195, WP_002189761.1, IKO_RS10145, WP_002188853.1, WP_002189515.1, IKO_RS14040, IKO_RS13610, IKO_RS03910, IKO_RS17540, IKO_RS01820, 1053248.3.4438_3.peg, 1053248.3.4686_5.peg, 1053248.3.4307_10.peg, 1053248.3.4683_10.peg, IKO_RS14715, WP_002128626.1, IKO_RS20575, WP_002015845.1, 1053248.3.4442_11.peg, 1053248.3.340_12.peg, 1053248.3.3924_15.peg, IKO_RS20495, IKO_RS20500, WP_002015798.1, WP_002089246.1, IKO_RS17520, WP_002034037.1, WP_002034621.1, WP_002129674.1, IKO_RS21045, IKO_RS06700, WP_002012312.1, IKO_RS20515, IKO_RS16030, IKO_RS17035, IKO_RS16025, IKO_RS20420, WP_002191034.1, 1053248.3.3940_22.peg, IKO_RS19065, IKO_RS23530, WP_002170085.1, IKO_RS23525, WP_002130212.1, 1053248.3.4242_27.peg, 1053248.3.4441_30.peg, 1053248.3.1892_33.peg, 1053248.3.4439_34.peg, WP_002191056.1, IKO_RS12230, WP_002190074.1, 1053248.3.2684_36.peg, 1053248.3.3939_36.peg, IKO_RS09885, 1053248.3.4440_45.peg